AGORA2 Bacteroides fragilis HMW 615: Alanine and aspartate metabolism
Organism: Bacteroides fragilis HMW 615
11 reactions and 16 genes.

- 2-Oxosuccinamate + Water <-> Ammonium + Oxaloacetate in the cytosol. 2-oxosuccinamate amidohydrolase, encoded by HMPREF1204_RS19680.
- 2-Oxoglutarate + L-aspartate <-> L-glutamate + Oxaloacetate in the cytosol. Aspartate Transaminase (EC 2.6.1.1), encoded by 1073387.4.1325.peg or 1073387.4.4286.peg or 1073387.4.4474.peg or 1073387.4.620.peg.
- L-alanine + Water + Nicotinamide adenine dinucleotide -> proton + Nicotinamide adenine dinucleotide - reduced + Ammonium + Pyruvate in the cytosol. L-alanine dehydrogenase (EC 1.4.1.1), encoded by 1073387.4.3433.peg.
- L-alanine <-> D-alanine in the cytosol. Alanine Racemase (EC 5.1.1.1), encoded by 1073387.4.352.peg.
- 2 D-alanine + ATP -> ADP + D-Alanyl-D-alanine + proton + hydrogenphosphate in the cytosol. D-alanine--D-alanine ligase (EC 6.3.2.4), no gene assigned.
- N(omega)-(L-Arginino)succinate <-> L-arginine + Fumarate in the cytosol. Argininosuccinate Lyase (EC 4.3.2.1), encoded by 1073387.4.1624_25.peg or 1073387.4.688_26.peg.
- L-aspartate + ATP + L-citrulline -> AMP + N(omega)-(L-Arginino)succinate + proton + Diphosphate in the cytosol. Argininosuccinate Synthase (EC 6.3.4.5), encoded by 1073387.4.679_23.peg.
- L-aspartate + ATP + L-glutamine + Water -> AMP + L-asparagine + L-glutamate + proton + Diphosphate in the cytosol. Asparagine Synthase (Glutamine-Hydrolysing) (EC 6.3.5.4), encoded by 1073387.4.2544_11.peg.
- L-asparagine + Water -> L-aspartate + Ammonium in the cytosol. L-Asparagine Amidohydrolase / Cyanoamino Acid Metabolism / Nitrogen Metabolism Ec:3.5.1.1 Ec:3.5.1.38, encoded by 1073387.4.1464_15.peg or 1073387.4.2524_16.peg.
- L-aspartate + ATP + Ammonium -> AMP + L-asparagine + proton + Diphosphate in the cytosol. asparagine synthetase (EC 6.3.1.1), encoded by 1073387.4.4146.peg.
- L-aspartate -> Fumarate + Ammonium in the cytosol. L-aspartase (EC 4.3.1.1), encoded by HMPREF1204_RS14735 or WP_005791488.1.

Genes: HMPREF1204_RS19680, 1073387.4.3433.peg, 1073387.4.352.peg, 1073387.4.1624_25.peg, 1073387.4.688_26.peg, 1073387.4.679_23.peg, 1073387.4.2544_11.peg, 1073387.4.4146.peg, HMPREF1204_RS14735, WP_005791488.1, 1073387.4.1325.peg, 1073387.4.4286.peg, 1073387.4.4474.peg, 1073387.4.620.peg, 1073387.4.1464_15.peg, 1073387.4.2524_16.peg